Biotin metabolism in Yersinia pseudotuberculosis B 7194
Subsystem of AGORA2 Yersinia pseudotuberculosis B 7194, a genome-scale metabolic model of Yersinia pseudotuberculosis B 7194, version 2.01. It holds 19 reactions and 11 genes.

- L-alanine + H+ + Pimeloyl-CoA ⇌ 8-Amino-7-oxononanoate + CO2 + CoA in the cytosol. 8-amino-7-oxononanoate synthase (EC 2.3.1.47), no gene assigned. MetaNetX MNXR733.
- 8-Amino-7-oxononanoate + S-Adenosyl-L-methionine ⇌ S-Adenosyl-4-methylthio-2-oxobutanoate + 7,8-Diaminononanoate in the cytosol. adenosylmethionine-8-amino-7-oxononanoate transaminase (EC 2.6.1.62), encoded by 1324608.3.2122.peg. MetaNetX MNXR700.
- ATP + CO2 + 7,8-Diaminononanoate → ADP + Dethiobiotin + 3 H+ + phosphate in the cytosol. dethiobiotin synthase (EC 6.3.3.3), encoded by 1324608.3.2118.peg. MetaNetX MNXR1455.
- S-Adenosyl-L-methionine + Dethiobiotin + Sulfur → Biotin + 5-Deoxyadenosine + H+ + L-methionine in the cytosol. Biotin synthase (EC 2.8.1.6), encoded by 1324608.3.2121.peg. MetaNetX MNXR81823.
- Biotin amide + H2O ⇌ Biotin + Ammonium in the cytosol. Biotin-amide amidohydrolase, encoded by WP_002223919.1 or QZ34_RS04860.
- d-biotin d-sulfoxide + H+ + NADH → Biotin + H2O + NAD+ in the cytosol. Biotin sulfoxide reductase (EC 1.-.-.-), encoded by QZ34_RS03400. MetaNetX MNXR26767.
- d-biotin d-sulfoxide + H+ + NADPH → Biotin + H2O + NADP+ in the cytosol. Biotin sulfoxide reductase (EC 1.-.-.-), encoded by QZ34_RS03400. MetaNetX MNXR26768.
- Holocarboxylase (biotin covalent bound to Lys residue of apoC) + ATP + Bicarbonate → ADP + Carboxybiotin-carboxyl-carrier protein + H+ + phosphate in the cytosol. biotin-carboxyl-carrier-protein:carbon-dioxide ligase (ADP-forming), encoded by (QZ34_RS17685 and QZ34_RS12375 and unknown gene and QZ34_RS12370) or purK.
- Biocytin + H2O → Biotin + L-lysine in the cytosol. Biotinidase (Biotin) (EC 3.5.1.12), encoded by WP_002223919.1 or QZ34_RS04860. MetaNetX MNXR96331.
- S-Adenosyl-L-methionine + Malonyl-CoA → S-Adenosyl-L-homocysteine + Malonyl-CoA methyl ester in the cytosol. Malonyl-CoA methyltransferase BioC (EC 2.1.1.197), no gene assigned.
- H+ + Malonyl-[acyl-carrier protein] + Malonyl-CoA methyl ester → 3-ketoglutaryl-ACP methyl ester + CO2 + CoA in the cytosol. Malonyl-CoA condensation catalyzed by FabH, no gene assigned.
- 3-ketoglutaryl-ACP methyl ester + H+ + NADPH → 3-hydroxyglutaryl-ACP methyl ester + NADP+ in the cytosol. 3-ketoacyl-ACP-reductase (FabG), no gene assigned.
- 3-hydroxyglutaryl-ACP methyl ester → Enoylglutaryl-ACP methyl ester + H2O in the cytosol. 3-hydroxyacyl-ACP-dehydratase (FabZ), no gene assigned.
- Enoylglutaryl-ACP methyl ester + H+ + NADPH → Glutaryl-ACP methyl ester + NADP+ in the cytosol. Enoyl-ACP-reductase (FabI), no gene assigned.
- Glutaryl-ACP methyl ester + H+ + Malonyl-[acyl-carrier protein] → 3-ketopimeloyl-ACP methyl ester + acyl carrier protein + CO2 in the cytosol. Glutaryl-ACP condensation catalyzed by FabB or FabF, no gene assigned.
- 3-ketopimeloyl-ACP methyl ester + H+ + NADPH → 3-hydroxypimeloyl-ACP methyl ester + NADP+ in the cytosol. 3-ketoacyl-ACP-reductase (FabG), no gene assigned.
- 3-hydroxypimeloyl-ACP methyl ester → Enoylpimeloyl-ACP methyl ester + H2O in the cytosol. 3-hydroxyacyl-ACP-dehydratase (FabZ), no gene assigned.
- Enoylpimeloyl-ACP methyl ester + H+ + NADPH → NADP+ + Pimeloyl-ACP methyl ester in the cytosol. Enoyl-ACP-reductase (FabI), no gene assigned.
- H2O + Pimeloyl-ACP methyl ester → H+ + methanol + Pimeloyl-ACP in the cytosol. Cleavage of ester from pimeloyl-ACP methyl ester (BioH) (EC 3.1.1.85), encoded by 1324608.3.1307_4.peg.

Genes: 1324608.3.2122.peg, WP_002223919.1, QZ34_RS04860, QZ34_RS03400, QZ34_RS17685, QZ34_RS12375, QZ34_RS12370, purK, 1324608.3.2121.peg, 1324608.3.2118.peg, 1324608.3.1307_4.peg